Nitrotoluene degradation in Bacteroides cellulosilyticus
Subsystem of 246787.511 (emmamglass/ProbioticsAndWomensHealth), a genome-scale metabolic model of Bacteroides cellulosilyticus. It holds 3 reactions and 1 gene.
The model file names no subsystems; reactions are grouped by the subsystem or pathway that their identifiers have in BiGG, VMH, KEGG or MetaCyc, so a group may be only a fragment of its pathway.
Gene identifiers with a prefix, such as esa:ESA_01874, appear to be sequence matches in KEGG and can belong to other species.

- Trinitrotoluene + 2 NADPH + 2 H+ <-> 4-Hydroxylamino-2,6-dinitrotoluene + H2O + 2 NADP in the cytosol. rxn07804 (EC 1.-.-.-), encoded by esa:ESA_01874.
- 2 NADH + 2 H+ + Trinitrotoluene <-> H2O + 2 NAD + 4-Hydroxylamino-2,6-dinitrotoluene in the cytosol. rxn07807 (EC 1.-.-.-), encoded by esa:ESA_01874.
- 2 NADH + 2 H+ + Trinitrotoluene <-> 2-Hydroxylamino-4,6-dinitrotoluene + H2O + 2 NAD in the cytosol. rxn07832 (EC 1.-.-.-), encoded by esa:ESA_01874.